Reactions with no subsystem in Streptococcus suis ST1
Subsystem of Path2Models BMID000000142129, a genome-scale metabolic model of Streptococcus suis ST1. It holds 15 reactions and 22 genes.

1. succinate:acceptor oxidoreductase, EC 1.3.99.1
   AH2 + fumarate(2-) ⇌ succinate(2-) + an oxidized electron acceptor  (intracellular)
   Genes: SSUST1_2045
   KEGG R00412

2. R02508, EC 2.5.1.48
   H(+) + succinate(2-) + cystathionine ⇌ L-cysteine zwitterion + O-succinyl-L-homoserinate(1-)  (intracellular)
   Genes: SSUST1_1435
   KEGG R02508

3. O3-acetyl-L-serine:thiosulfate 2-amino-2-carboxyethyltransferase (reducing, L-cysteine-forming), EC 2.5.1.47, 2.5.1.49, 4.2.99.8
   H(+) + thioredoxin + trioxidosulfanidosulfate(1-) + O-acetyl-L-serine zwitterion ⇌ thioredoxin disulfide + acetate + L-cysteine zwitterion + HSO(3)(-)  (intracellular)
   Genes: SSUST1_0434 or SSUST1_0912
   KEGG R04859

4. citrate oxaloacetate-lyase (forming acetate from the pro-S carboxymethyl group of citrate), EC 4.1.3.6
   citrate ⇌ acetate + oxaloacetate  (intracellular)
   Genes: SSUST1_0756
   KEGG R00362

5. Cystathionine L-homocysteine-lyase (deaminating), EC 4.4.1.8
   H2O + cystathionine ⇌ homocysteine zwitterion + NH4(+) + pyruvate  (intracellular)
   Genes: SSUST1_1434
   KEGG R01285

6. 2-Acetolactate pyruvate-lyase (carboxylating), EC 2.2.1.6
   pyruvate + 2-Hydroxyethyl-ThPP ⇌ H(+) + 2-acetyllactate + Thiamine diphosphate  (intracellular)
   Genes: SSUST1_1773 or SSUST1_1774
   KEGG R03050, R04672

7. pyruvate:NAD+ 2-oxidoreductase (CoA-acetylating), EC 1.2.1.-, 1.2.1.51, 1.2.4.1, 1.8.1.4, 2.3.1.12
   CoA + pyruvate + NAD(+) ⇌ NADH(2-) + CO(2) + acetyl-CoA(4-)  (intracellular)
   Genes: SSUST1_0213 or SSUST1_1110 or SSUST1_1723 or SSUST1_1724 or SSUST1_1725 or SSUST1_1726
   KEGG R00209

8. Acetyl-CoA:carbon-dioxide ligase (ADP-forming), EC 6.4.1.2
   acetyl-CoA(4-) + Carboxybiotin-carboxyl-carrier protein ⇌ malonyl-CoA(5-) + Holo-[carboxylase]  (intracellular)
   Genes: SSUST1_1678 or SSUST1_1679 or SSUST1_1680 or SSUST1_1682
   KEGG R04386

9. biotin-carboxyl-carrier-protein:carbon-dioxide ligase (ADP-forming), EC 6.3.4.14
   ATP + bicarbonate + Holo-[carboxylase] ⇌ Carboxybiotin-carboxyl-carrier protein + ADP + phosphate  (intracellular)
   Genes: SSUST1_1680 or SSUST1_1678 or SSUST1_1679 or SSUST1_1682
   KEGG R04385

10. 2-Oxoglutarate dehydrogenase complex, EC 1.2.1.52, 1.2.4.2, 1.8.1.4, 2.3.1.61
   CoA + 2-oxoglutarate + NAD(+) ⇌ NADH(2-) + CO(2) + succinyl-CoA(5-)  (intracellular)
   Genes: SSUST1_1723
   KEGG R08549

11. 2-oxoglutarate:[dihydrolipoyllysine-residue succinyltransferase]-lipoyllysine 2-oxidoreductase (decarboxylating, acceptor-succinylating), EC 1.2.4.2
   2 H(+) + 2-oxoglutarate + Enzyme N6-(lipoyl)lysine ⇌ CO(2) + [Dihydrolipoyllysine-residue succinyltransferase] S-succinyldihydrolipoyllysine  (intracellular)
   Genes: SSUST1_1723
   KEGG R01700

12. RXN-13158.c, EC 1.1.1.85
   NAD(+) + (2R,3S)-3-isopropylmalate(2-) ⇌ NADH(2-) + CO(2) + 4-methyl-2-oxopentanoate  (intracellular)
   Genes: SSUST1_1842
   KEGG R10052

13. citrate hydroxymutase, EC 4.2.1.3
   isocitrate(3-) ⇌ citrate  (intracellular)
   Genes: SSUST1_0755
   KEGG R01324

14. 3-isopropylmalate dehydratase, EC 4.2.1.33
   (2S)-2-isopropylmalate(2-) ⇌ (2R,3S)-3-isopropylmalate(2-)  (intracellular)
   Genes: SSUST1_1841 or SSUST1_1840
   KEGG R10170

15. BIOMASS_REACTION
   glycine + L-tyrosine zwitterion + L-aspartate(1-) + L-lysinium(1+) + L-threonine zwitterion + L-isoleucine zwitterion + L-leucine zwitterion + L-valine zwitterion + L-argininium(1+) + L-asparagine zwitterion + glutamate(1-) + L-glutamine zwitterion + L-proline + L-histidine zwitterion + L-alanine zwitterion + L-serine + L-cysteine zwitterion + L-methionine zwitterion + L-phenylalanine + L-tryptophan zwitterion + AMP + GMP(3-) + CMP + UMP(2-) + dAMP + dGMP(2-) + dCMP(2-) + dTMP + glycogen + ATP → ADP + phosphate + biomass  (biomass)